One subsystem of filtered-Reactions.tbl (DriesClose/Validation-PaRMMoSaHN), a genome-scale metabolic model of an organism or community that the file does not name: 8 reactions and 5 genes.

- H2O + Homocysteine -> H+ + NH3 + 2-Oxobutyrate + H2S in the cytosol. L-homocysteine hydrogen-sulfide-lyase (deaminating; 2-oxobutanoate-forming) (EC 4.4.1.2), encoded by EABAIN_00305 or EABAIN_04230 or EABAIN_10765.
- H+ + L-Serine + H2S <-> H2O + L-Cysteine in the cytosol. L-serine hydro-lyase (adding hydrogen sulfide, L-cysteine-forming) (EC 4.2.1.22, 4.2.1.21), encoded by EABAIN_02550 or EABAIN_04235.
- H2O + L-Cysteine -> H+ + Pyruvate + NH3 + H2S in the cytosol. L-Cysteine hydrogen-sulfide-lyase (deaminating; pyruvate-forming) (EC 4.4.1.1, 4.2.1.15), encoded by EABAIN_00305 or EABAIN_04230 or EABAIN_10765.
- Homocysteine <-> H+ + H2S + 2-Aminobut-2-enoate in the cytosol. L-homocysteine hydrogen-sulfide-lyase (EC 4.4.1.2), encoded by EABAIN_00305 or EABAIN_04230 or EABAIN_10765.
- H2O + 2-Aminobut-2-enoate -> NH3 + 2-Oxobutyrate in the cytosol. 2-Aminobut-2-enoate aminohydrolase (spontaneous) (EC 4.4.1.1, 4.2.1.15), encoded by EABAIN_00305 or EABAIN_04230 or EABAIN_10765.
- L-Serine + Homocysteine <-> H2O + Cystathionine in the cytosol. L-Serine hydro-lyase (adding homocysteine) (EC 4.2.1.22, 4.2.1.21), encoded by EABAIN_02550 or EABAIN_04235.
- L-Serine + Selenohomocysteine <-> H2O + Selenocystathionine in the cytosol. L-Serine hydro-lyase (adding homocysteine) (EC 4.2.1.22, 4.2.1.21), encoded by EABAIN_02550 or EABAIN_04235.
- L-Serine + Homocysteine <-> H2O + (2R)-2-azaniumyl-4-{[(2R)-2-azaniumyl-2-carboxylatoethyl]sulfanyl}butanoate in the cytosol. L-serine hydro-lyase (adding homocysteine; L-cystathionine-forming) (EC 4.2.1.22, 4.2.1.21), encoded by EABAIN_02550 or EABAIN_04235.

Subsystem: hydrogen sulfide biosynthesis II (mammalian)